Oxidative Phosphorylation in Ralstonia pseudosolanacearum GMI1000
Subsystem of Draft network from ecol, a genome-scale metabolic model of Ralstonia pseudosolanacearum GMI1000. It holds 31 reactions and 51 genes.
The model file names no subsystems; reactions are grouped by the subsystem or pathway that their identifiers have in BiGG, VMH, KEGG or MetaCyc, so a group may be only a fragment of its pathway.

1. polyphosphate kinase (PPKr), EC 2.7.4.1
   Phosphate + ATP <=> ADP + Diphosphate  (cytoplasm)
   Genes: RSc1536

2. cytochrome oxidase bd (ubiquinol-8: 2 protons) (periplasm) (CYTBDpp)
   Ubiquinol-8 [cytoplasm] + 0.5 O2 [cytoplasm] + 2 H+ [cytoplasm] => 2 H+ [periplasm] + H2O [cytoplasm] + Ubiquinone-8 [cytoplasm]
   Genes: (RSp1242 and no_ortholog) or (RSp1206 and no_ortholog)

3. NAD(P) transhydrogenase (periplasm) (THD2pp), EC 1.6.1.1
   NADH [cytoplasm] + 2 H+ [periplasm] + NADP+ [cytoplasm] => NADPH [cytoplasm] + NAD+ [cytoplasm] + 2 H+ [cytoplasm]
   Genes: RSc2733 and RSc2730

4. NADPH Quinone Reductase (Ubiquinone-8) (NADPHQR2), EC 1.6.99.6
   Ubiquinone-8 + H+ + NADPH => NADP+ + Ubiquinol-8  (cytoplasm)
   Genes: RSc2329

5. formate dehydrogenase (quinone-8) (periplasm) (FDH4pp), EC 1.2.2.1
   2 H+ [cytoplasm] + Ubiquinone-8 [cytoplasm] + Formate [periplasm] => CO2 [periplasm] + H+ [periplasm] + Ubiquinol-8 [cytoplasm]
   Genes: (no_ortholog and no_ortholog and no_ortholog) or (RSc2370 and no_ortholog and no_ortholog)

6. polyphosphate kinase (PPK2r), EC 2.7.4.1
   ATP + Diphosphate <=> Inorganic triphosphate + ADP  (cytoplasm)
   Genes: RSc1536

7. ATP synthase (four protons for one ATP) (periplasm) (ATPS4rpp), EC 3.6.3.14
   Phosphate [cytoplasm] + ADP [cytoplasm] + 4 H+ [periplasm] <=> ATP [cytoplasm] + H2O [cytoplasm] + 3 H+ [cytoplasm]
   Genes: (RSc3323 and RSc3320 and RSc3321 and RSc3316 and RSc3317 and RSc3318 and RSc3319 and no_ortholog) or (RSc3323 and RSc3320 and RSc3321 and RSc3316 and no_ortholog and RSc3317 and RSc3318 and RSc3319 and no_ortholog)

8. NAD transhydrogenase (NADTRHD), EC 1.6.1.1, 1.6.1.2, 1.6.1.3
   NAD+ + NADPH => NADH + NADP+  (cytoplasm)
   Genes: (no_ortholog) or (RSc2733 and RSc2730)

9. NADH dehydrogenase (ubiquinone-8 ) (NADH5), EC 1.6.5.3
   NADH + H+ + Ubiquinone-8 => NAD+ + Ubiquinol-8  (cytoplasm)
   Genes: RSc2229

10. L-Lactate dehydrogenase (ubiquinone) (L-LACD2), EC 1.1.2.3
   L-Lactate + Ubiquinone-8 => Pyruvate + Ubiquinol-8  (cytoplasm)
   Genes: (no_ortholog) or (RSc1611 and RSc1032 and RSc1612)

11. cytochrome oxidase bo3 (ubiquinol-8: 4 protons) (periplasm) (CYTBO3_4pp)
   4 H+ [cytoplasm] + Ubiquinol-8 [cytoplasm] + 0.5 O2 [cytoplasm] => H2O [cytoplasm] + Ubiquinone-8 [cytoplasm] + 4 H+ [periplasm]
   Genes: RSc2917 and RSc2916 and RSc2915 and RSc2914

12. Nitrate reductase (Ubiquinol-8) (periplasm) (NO3R1pp), EC 1.7.99.4
   Nitrate [cytoplasm] + Ubiquinol-8 [cytoplasm] + 2 H+ [cytoplasm] => 2 H+ [periplasm] + H2O [cytoplasm] + Nitrite [cytoplasm] + Ubiquinone-8 [cytoplasm]
   Genes: (RSp0975 and no_ortholog and no_ortholog and no_ortholog) or (no_ortholog and RSp0976 and RSp0974 and RSp0977)

13. nitrite Reductase (NADH) (NTRIR2x), EC 1.7.1.15, 1.7.1.4
   3 NADH + Nitrite + 5 H+ => Ammonium + 2 H2O + 3 NAD+  (cytoplasm)
   Genes: RSp1222 and RSp1221

14. glycerol-3-phosphate dehydrogenase (ubiquinone-8) (G3PD5), EC 1.1.99.5
   Ubiquinone-8 + Glycerol 3-phosphate => Ubiquinol-8 + Dihydroxyacetone phosphate  (cytoplasm)
   Genes: (no_ortholog and no_ortholog and no_ortholog) or (RSc3045)

15. succinate dehydrogenase (irreversible) (SUCDi), EC 1.3.99.1
   Ubiquinone-8 + Succinate => Fumarate + Ubiquinol-8  (cytoplasm)
   Genes: RSc1995 and RSc1996 and RSc1993 and RSc1994

16. thioredoxin reductase (NADPH) (TRDR), EC 1.8.1.9
   Oxidized thioredoxin + NADPH + H+ => NADP+ + Reduced thioredoxin  (cytoplasm)
   Genes: (no_ortholog and RSc2342) or (RSc2342 and RSc1188)

17. NADH dehydrogenase (ubiquinone-8 & 3 protons) (periplasm) (NADH16pp), EC 1.6.5.3
   Ubiquinone-8 [cytoplasm] + 4 H+ [cytoplasm] + NADH [cytoplasm] => Ubiquinol-8 [cytoplasm] + 3 H+ [periplasm] + NAD+ [cytoplasm]
   Genes: RSc2051 and RSc2052 and RSc2062 and RSc2053 and RSc2054 and RSc2061 and RSc2050 and RSc2049 and RSc2059 and RSc2058 and RSc2057 and RSc2056 and RSc2055

18. Formate Dehydrogenase (menaquinone-8) (periplasm) (FDH5pp), EC 1.2.2.1
   Menaquinone 8 [cytoplasm] + Formate [periplasm] + 2 H+ [cytoplasm] => CO2 [periplasm] + Menaquinol 8 [cytoplasm] + H+ [periplasm]
   Genes: (no_ortholog and no_ortholog and no_ortholog) or (RSc2370 and no_ortholog and no_ortholog)

19. Trimethylamine N-oxide reductase (menaquinol 8) (TMAOR1)
   Trimethylamine N-oxide + H+ + Menaquinol 8 => trimethylamine + Menaquinone 8 + H2O  (cytoplasm)
   Genes: (no_ortholog and RSc2372 and no_ortholog and no_ortholog) or (RSc2372 and RSc2859 and no_ortholog)

20. NADPH Quinone Reductase (Menaquinone-8) (NADPHQR3), EC 1.6.99.6
   Menaquinone 8 + NADPH + H+ => NADP+ + Menaquinol 8  (cytoplasm)
   Genes: RSc2329

21. cytochrome oxidase bd (menaquinol-8: 2 protons) (periplasm) (CYTBD2pp)
   2 H+ [cytoplasm] + Menaquinol 8 [cytoplasm] + 0.5 O2 [cytoplasm] => 2 H+ [periplasm] + Menaquinone 8 [cytoplasm] + H2O [cytoplasm]
   Genes: RSp1206 and no_ortholog

22. NADH dehydrogenase (menaquinone-8 & 0 protons) (NADH10), EC 1.6.5.3
   Menaquinone 8 + NADH + H+ => Menaquinol 8 + NAD+  (cytoplasm)
   Genes: RSc2229

23. Nitrate reductase (Menaquinol-8) (periplasm) (NO3R2pp)
   2 H+ [cytoplasm] + Nitrate [cytoplasm] + Menaquinol 8 [cytoplasm] => Nitrite [cytoplasm] + 2 H+ [periplasm] + H2O [cytoplasm] + Menaquinone 8 [cytoplasm]
   Genes: (RSp0975 and no_ortholog and no_ortholog and no_ortholog) or (no_ortholog and RSp0976 and RSp0974 and RSp0977)

24. L-Lactate dehydrogenase (menaquinone) (L-LACD3), EC 1.1.2.3
   L-Lactate + Menaquinone 8 => Pyruvate + Menaquinol 8  (cytoplasm)
   Genes: (no_ortholog) or (RSc1611 and RSc1032 and RSc1612)

25. Dimethyl sulfoxide reductase (Menaquinol 8) (DMSOR1)
   Dimethyl sulfoxide + Menaquinol 8 => Dimethyl sulfide + H2O + Menaquinone 8  (cytoplasm)
   Genes: (no_ortholog and RSc2372 and no_ortholog and no_ortholog) or (RSc2372 and RSc2859 and no_ortholog)

26. NADH dehydrogenase (menaquinone-8 & 3 protons) (periplasm) (NADH17pp), EC 1.6.5.3
   NADH [cytoplasm] + 4 H+ [cytoplasm] + Menaquinone 8 [cytoplasm] => 3 H+ [periplasm] + NAD+ [cytoplasm] + Menaquinol 8 [cytoplasm]
   Genes: RSc2051 and RSc2052 and RSc2062 and RSc2053 and RSc2054 and RSc2061 and RSc2050 and RSc2049 and RSc2059 and RSc2058 and RSc2057 and RSc2056 and RSc2055

27. NADPH Quinone Reductase (2-Demethylmenaquinone-8) (NADPHQR4), EC 1.6.99.6
   2-Demethylmenaquinone 8 + NADPH + H+ => NADP+ + 2-Demethylmenaquinol 8  (cytoplasm)
   Genes: RSc2329

28. Trimethylamine N-oxide reductase (demethylmenaquinol 8) (TMAOR2)
   H+ + 2-Demethylmenaquinol 8 + Trimethylamine N-oxide => trimethylamine + 2-Demethylmenaquinone 8 + H2O  (cytoplasm)
   Genes: RSc2372 and RSc2859 and no_ortholog

29. NADH dehydrogenase (demethylmenaquinone-8 & 3 protons) (periplasm) (NADH18pp), EC 1.6.5.3
   NADH [cytoplasm] + 2-Demethylmenaquinone 8 [cytoplasm] + 4 H+ [cytoplasm] => 3 H+ [periplasm] + 2-Demethylmenaquinol 8 [cytoplasm] + NAD+ [cytoplasm]
   Genes: RSc2051 and RSc2052 and RSc2062 and RSc2053 and RSc2054 and RSc2061 and RSc2050 and RSc2049 and RSc2059 and RSc2058 and RSc2057 and RSc2056 and RSc2055

30. Dimethyl sulfoxide reductase (Demethylmenaquinol 8) (DMSOR2)
   2-Demethylmenaquinol 8 + Dimethyl sulfoxide => H2O + 2-Demethylmenaquinone 8 + Dimethyl sulfide  (cytoplasm)
   Genes: RSc2372 and RSc2859 and no_ortholog

31. NADH dehydrogenase (demethylmenaquinone-8 & 0 protons) (NADH9), EC 1.6.5.3
   2-Demethylmenaquinone 8 + H+ + NADH => 2-Demethylmenaquinol 8 + NAD+  (cytoplasm)
   Genes: RSc2229

Genes: RSc1536, RSp1242, no_ortholog, RSp1206, RSc2733, RSc2730, RSc2370, RSc2329, RSc2372, RSc2859, RSc3323, RSc3320, RSc3321, RSc3316, RSc3317, RSc3318, RSc3319, RSc2051, RSc2052, RSc2062, RSc2053, RSc2054, RSc2061, RSc2050, RSc2049, RSc2059, RSc2058, RSc2057, RSc2056, RSc2055, RSp1222, RSp1221, RSc2229, RSp0975, RSp0976, RSp0974, RSp0977, RSc1611, RSc1032, RSc1612, RSc2917, RSc2916, RSc2915, RSc2914, RSc3045, RSc1995, RSc1996, RSc1993, RSc1994, RSc2342, RSc1188